One subsystem of Path2Models BMID000000141377, a genome-scale metabolic model of Streptococcus suis (strain 98HAH33): 2 reactions and 2 genes.
The model assigns no subsystems; reactions are grouped by the KEGG pathway of their KEGG reaction, so a group may be only a fragment of its pathway. Arrows are two-way because the pipeline did not curate directions.

1. retinol:NAD+ oxidoreductase, EC 1.1.1.1, 1.1.1.105
   H(+) + NADH(2-) + retinal <-> all-trans-retinol + NAD(+)  (intracellular)
   Genes: SSU98_0274 or SSU98_1402

2. retinol: NADP+ oxidoreductase, EC 1.1.1.-, 1.1.1.105, 1.1.1.300
   H(+) + retinal + NADPH <-> all-trans-retinol + NADP(+)  (intracellular)
   Genes: SSU98_0274 or SSU98_1402

Subsystem: Retinol metabolism